One subsystem of 210007.7 (emmamglass/PATHGENN), a genome-scale metabolic model of Streptococcus mutans UA159: 3 reactions and 2 genes.
The model file names no subsystems; reactions are grouped by the subsystem or pathway that their identifiers have in BiGG, VMH, KEGG or MetaCyc, so a group may be only a fragment of its pathway.
Identifiers like smu:SMU_2127 are KEGG genes, often of other species, which seem to stand in for this genome's matching genes.

1. glutarate-semialdehyde:NAD+ oxidoreductase, EC 1.2.1.20
   5-Oxopentanoate + H2O + NAD <=> Glutarate + NADH + 2 H+  (cytosol)
   Genes: smu:SMU_2127

2. 2,5-Diaminohexanoate:NAD+ oxidoreductase (deaminating), EC 1.4.1.12
   2,5-Diaminohexanoate + H2O + NAD <=> 2-Amino-5-oxohexanoate + NADH + NH3 + H+  (cytosol)
   Genes: smu:SMU_527

3. 2,5-Diaminohexanoate:NADP+ oxidoreductase (deaminating), EC 1.4.1.12
   H2O + NADP + 2,5-Diaminohexanoate <=> NADPH + NH3 + H+ + 2-Amino-5-oxohexanoate  (cytosol)
   Genes: smu:SMU_527

Genes: smu:SMU_2127, smu:SMU_527

Subsystem: Lysine degradation